C_symbiosum (DriesClose/Validation-PaRMMoSaHN): diacylglycerol biosynthesis (PUFA enrichment in oilseed)
Organism: an organism or community that the file does not name
4 reactions.

reaction | equation | compartment | EC | gene rule | PMID
rxn05971_c0: CDP-choline:1,2-diacyl-sn-glycerol cholinephosphotransferase | CDPcholine + 1,2-Diacyl-sn-glycerol → H+ + CMP + Lecithin | cytosol | 2.7.8.2, 2.7.8.16 | - | -
rxn06652_c0: CDP-choline:1-alkyl-2-acetylglycerol cholinephosphotransferase | CDPcholine + 1-Alkyl-2-acetyl-sn-glycerol ⇌ H+ + CMP + 2-Acetyl-1-alkyl-sn-glycero-3-phosphocholine | cytosol | 2.7.8.2, 2.7.8.16 | - | -
rxn06812_c0: CMP-N-trimethyl-2-aminoethylphosphonate:1,2-diacylglycerol cholinephosphotransferase | CMP-2-trimethylaminoethylphosphonate + 1,2-Diacyl-sn-glycerol ⇌ H+ + CMP + Diacylglyceryl-2-trimethylaminoethylphosphonate | cytosol | 2.7.8.2, 2.7.8.16 | - | -
rxn07266_c0: rxn07266 | CDPcholine + 1-Alkyl-2-acylglycerol ⇌ H+ + CMP + 1-Radyl-2-acyl-sn-glycero-3-phosphocholine | cytosol | 2.7.8.2, 2.7.8.16 | - | -